menaquinol-6 biosynthesis in an organism or community that the file does not name
Subsystem of filtered-Reactions.tbl (DriesClose/Validation-PaRMMoSaHN), a genome-scale metabolic model of an organism or community that the file does not name. It holds 3 reactions and 1 gene.

1. rxn04674, EC 2.1.1.163
   S-Adenosyl-L-methionine + Demethylphylloquinone -> H+ + S-Adenosyl-homocysteine + Vitamin K1  (cytosol)
   Genes: EABAIN_09005

2. S-adenosylmethione:2-demthylmenaquinole methyltransferase (menaquinone 8), EC 2.1.1.163
   S-Adenosyl-L-methionine + 2-Demethylmenaquinol 8 -> H+ + S-Adenosyl-homocysteine + Menaquinol 8  (cytosol)
   Genes: EABAIN_09005

3. RXN-9220, EC 2.1.1.163
   S-Adenosyl-L-methionine + 2-[(2E,6E,10E,14E,18E)-3,7,11,15,19,23-hexamethyltetracosa-2,6,10,14,18,22-hexaen-1-yl]naphthalene-1,4-diol -> H+ + S-Adenosyl-homocysteine + Menaquinol6  (cytosol)
   Genes: EABAIN_09005